AGORA 1.03 Clostridium botulinum Bf: Nucleotide interconversion
Organism: Clostridium botulinum Bf
69 reactions and 45 genes.

1. deoxycytidine kinase
   ATP + Deoxycytidine ⇌ ADP + dCMP + proton  (cytosol)

2. Cytidylate Kinase (dCMP), EC 2.7.4.13, 2.7.4.14, 2.7.4.25
   ATP + dCMP ⇌ ADP + dCDP  (cytosol)
   Genes: g.1519.peg.2273

3. adenylate kinase (dCTP)
   AMP + dCTP ⇌ ADP + dCDP  (cytosol)
   Genes: 445336.4.peg.647

4. Nucleoside-Diphosphate Kinase (ATP:dCDP), EC 2.7.4.6
   ATP + dCDP ⇌ ADP + dCTP  (cytosol)

5. Adenylate Kinase, EC 2.7.4.3
   AMP + ATP ⇌ 2 ADP  (cytosol)
   Genes: 445336.4.peg.647

6. Adentylate Kinase (GTP), EC 2.7.4.10, 2.7.4.4
   AMP + GTP ⇌ ADP + GDP  (cytosol)
   Genes: 445336.4.peg.647

7. Adenylate Cyclase, EC 4.6.1.1
   ATP → 3,5-cyclic AMP(1-) + Diphosphate  (cytosol)
   Genes: ((g.1519.peg.3118)) or ((g.1519.peg.3118))

8. ADPribose Diphosphatase, EC 3.6.1.13
   ADPribose + Water → AMP + 2 proton + alpha-D-Ribose 5-phosphate  (cytosol)
   Genes: g.1519.peg.2874 or g.1519.peg.382 or g.1519.peg.529

9. Adenylosuccinate Synthase, EC 6.3.4.4
   L-aspartate(1-) + GTP + IMP → N6-(1,2-Dicarboxyethyl)-AMP + GDP + 2 proton + hydrogenphosphate  (cytosol)
   Genes: 445336.4.peg.2423

10. 3, 5-Bisphosphate Nucleotidase, EC 3.1.3.7, 3.1.3.97
   Water + adenosine 3,5-bismonophosphate(4-) → AMP + hydrogenphosphate  (cytosol)
   Genes: unknown gene

11. ATPcytidine 5-Phosphotransferase, EC 2.7.1.213, 2.7.1.48
   ATP + Cytidine → ADP + CMP + proton  (cytosol)
   Genes: ((g.1519.peg.158)) or ((g.1519.peg.3564))

12. cytidine kinase (GTP), EC 2.7.1.213, 2.7.1.48
   Cytidine + GTP → CMP + GDP + proton  (cytosol)
   Genes: ((g.1519.peg.158)) or ((g.1519.peg.3564))

13. Cytidylate Kinase (CMP), EC 2.7.4.14, 2.7.4.25
   ATP + CMP ⇌ ADP + CDP  (cytosol)
   Genes: g.1519.peg.2273

14. adenylate kinase (CTP)
   AMP + CTP ⇌ ADP + CDP  (cytosol)
   Genes: 445336.4.peg.647

15. Nucleoside-Diphosphate Kinase (ATP:CDP), EC 2.7.4.6
   ATP + CDP ⇌ ADP + CTP  (cytosol)

16. ribonucleoside-triphosphate reductase (CTP), EC 1.17.4.2
   CTP + Reduced thioredoxin → dCTP + Water + Oxidized thioredoxin  (cytosol)
   Genes: g.1519.peg.862

17. Ribonucleoside-Diphosphate Reductase (CDP), EC 1.17.4.1
   CDP + Reduced thioredoxin → dCDP + Water + Oxidized thioredoxin  (cytosol)
   Genes: ((g.1519.peg.2633)) or ((g.1519.peg.2854))

18. Deoxyuridine Kinase (ATP:Deoxyuridine), EC 2.7.1.145, 2.7.1.21
   ATP + Deoxyuridine → ADP + dUMP + proton  (cytosol)
   Genes: g.1519.peg.132

19. Thymidylate Synthase, EC 2.1.1.45
   dUMP + 5,10-Methylenetetrahydrofolate → 7,8-Dihydrofolate + dTMP  (cytosol)
   Genes: g.1519.peg.1055

20. DTMP Kinase, EC 2.7.4.12, 2.7.4.13, 2.7.4.9
   ATP + dTMP → ADP + dTDP  (cytosol)
   Genes: g.1519.peg.3421

21. adenylate kinase (dTTP)
   AMP + dTTP ⇌ ADP + dTDP  (cytosol)
   Genes: 445336.4.peg.647

22. Nucleoside-Diphosphate Kinase (ATP:dTDP), EC 2.7.4.6
   ATP + dTDP ⇌ ADP + dTTP  (cytosol)

23. ATP:dUMP Phosphotransferase
   ATP + dUMP ⇌ ADP + dUDP  (cytosol)
   Genes: g.1519.peg.2797 or g.1519.peg.506

24. adenylate kinase (dUTP)
   AMP + dUTP ⇌ ADP + dUDP  (cytosol)
   Genes: 445336.4.peg.647

25. Nucleoside-Diphosphate Kinase (ATP:dUDP), EC 2.7.4.6
   ATP + dUDP ⇌ ADP + dUTP  (cytosol)

26. Deoxyuridine Phosphorylase, EC 2.4.2.1, 2.4.2.2, 2.4.2.3
   Deoxyuridine + hydrogenphosphate ⇌ 2-Deoxy-D-ribose 1-phosphate + uracil  (cytosol)
   Genes: ((g.1519.peg.2369)) or ((g.1519.peg.2983))

27. IMP Dehydrogenase, EC 1.1.1.205
   Water + IMP + Nicotinamide adenine dinucleotide → proton + Nicotinamide adenine dinucleotide - reduced + Xanthosine 5-phosphate  (cytosol)
   Genes: 445336.4.peg.1725 or 445336.4.peg.833 or 445336.4.peg.953

28. GMP Synthase, EC 6.3.5.2
   ATP + L-glutamine + Water + Xanthosine 5-phosphate → AMP + L-glutamate(1-) + GMP + 2 proton + Diphosphate  (cytosol)
   Genes: 445336.4.peg.834

29. Guanylate Kinase (GMP:ATP), EC 2.7.4.8
   ATP + GMP ⇌ ADP + GDP  (cytosol)
   Genes: ((g.1519.peg.2797 or g.1519.peg.506)) or ((g.1519.peg.2797 or g.1519.peg.506))

30. guanylate kinase (GMPdATP), EC 2.7.4.8
   dATP + GMP ⇌ dADP + GDP  (cytosol)
   Genes: g.1519.peg.2797 or g.1519.peg.506

31. adenylate kinase (dATP)
   AMP + dATP ⇌ ADP + dADP  (cytosol)
   Genes: 445336.4.peg.647

32. Nucleoside-Diphosphate Kinase (ATP:dADP), EC 2.7.4.6
   ATP + dADP ⇌ ADP + dATP  (cytosol)

33. ATP:AMP Phosphotransferase Ec:2.7.4.11
   ATP + dAMP(2-) ⇌ ADP + dADP  (cytosol)
   Genes: g.1519.peg.3329

34. 5-Nucleotidase (GMP), EC 3.1.3.5
   GMP + Water → Guanosine + hydrogenphosphate  (cytosol)

35. Guanosine ribohydrolase, EC 3.2.2.1, 3.2.2.8
   Guanosine + Water → Guanine + D-ribose  (cytosol)
   Genes: g.1519.peg.10

36. Guanosine Aminohydrolase, EC 3.5.4.15
   Guanosine + Water + proton ⇌ Ammonium + xanthosine  (cytosol)
   Genes: g.1519.peg.851

37. Purine-Nucleoside Phosphorylase (Xanthosine), EC 2.4.2.-, 2.4.2.1
   hydrogenphosphate + xanthosine ⇌ alpha-D-Ribose 1-phosphate + Xanthine  (cytosol)
   Genes: g.1519.peg.2369

38. Purine-Nucleoside Phosphorylase (Adenosine), EC 2.4.2.1
   Adenosine + hydrogenphosphate ⇌ Adenine + alpha-D-Ribose 1-phosphate  (cytosol)
   Genes: g.1519.peg.2369

39. adenine deaminase, EC 3.5.4.2
   Adenine + Water + proton → Hypoxanthine + Ammonium  (cytosol)
   Genes: g.1519.peg.3262

40. hypoxanthine dehydrogenase, EC 1.17.1.4
   Water + Hypoxanthine + Nicotinamide adenine dinucleotide → proton + Nicotinamide adenine dinucleotide - reduced + Xanthine  (cytosol)
   Genes: ((g.1519.peg.3334 or g.1519.peg.2780 or g.1519.peg.2409 or g.1519.peg.3245 or g.1519.peg.3007 or g.1519.peg.3792 or g.1519.peg.3228)) or ((g.1519.peg.3399 or g.1519.peg.3457 or g.1519.peg.2275)) or ((g.1519.peg.2176 or g.1519.peg.3423))

41. Xanthosine hydrolase, EC 3.2.2.1
   Water + xanthosine → D-ribose + Xanthine  (cytosol)
   Genes: g.1519.peg.10

42. 5-Nucleotidase (XMP), EC 3.1.3.5
   Water + Xanthosine 5-phosphate → hydrogenphosphate + xanthosine  (cytosol)

43. Inosine hydrolase, EC 3.2.2.1, 3.2.2.2, 3.2.2.8
   Water + Inosine → Hypoxanthine + D-ribose  (cytosol)
   Genes: g.1519.peg.10

44. Nucleoside-Diphosphate Kinase (ATP:GDP), EC 2.7.4.6
   ATP + GDP ⇌ ADP + GTP  (cytosol)

45. Nucleoside-Diphosphate Kinase (ATP:UDP), EC 2.7.4.6
   ATP + UDP ⇌ ADP + UTP  (cytosol)

46. CTP Synthase (NH3), EC 6.3.4.2
   ATP + Ammonium + UTP → ADP + CTP + 2 proton + hydrogenphosphate  (cytosol)
   Genes: ((g.1519.peg.170)) or ((g.1519.peg.1349))

47. UTPcytidine 5-phosphotransferase
   Cytidine + UTP → CMP + proton + UDP  (cytosol)
   Genes: ((g.1519.peg.158)) or ((g.1519.peg.3564))

48. ribonucleoside-triphosphate reductase (UTP), EC 1.17.4.2
   Reduced thioredoxin + UTP → dUTP + Water + Oxidized thioredoxin  (cytosol)
   Genes: g.1519.peg.862

49. Uridine triphosphate:AMP phosphotransferase
   AMP + UTP ⇌ ADP + UDP  (cytosol)
   Genes: 445336.4.peg.647

50. 5-Nucleotidase (dAMP), EC 3.1.3.5, 3.1.3.89
   dAMP(2-) + Water → 2-deoxyadenosine + hydrogenphosphate  (cytosol)

51. Deoxyadenosine Deaminase, EC 3.5.4.4
   2-deoxyadenosine + Water + proton → Deoxyinosine + Ammonium  (cytosol)
   Genes: g.1519.peg.583

52. 5-Nucleotidase (AMP), EC 3.1.3.5
   AMP + Water → Adenosine + hydrogenphosphate  (cytosol)

53. Adenosine Kinase, EC 2.7.1.20, 2.7.1.74
   Adenosine + ATP → ADP + AMP + proton  (cytosol)
   Genes: g.1519.peg.3095

54. Ribonucleoside-Diphosphate Reductase (ADP), EC 1.17.4.1
   ADP + Reduced thioredoxin → dADP + Water + Oxidized thioredoxin  (cytosol)
   Genes: ((g.1519.peg.2633)) or ((g.1519.peg.2854))

55. Ribonucleoside-Diphosphate Reductase (GDP), EC 1.17.4.1
   GDP + Reduced thioredoxin → dGDP + Water + Oxidized thioredoxin  (cytosol)
   Genes: ((g.1519.peg.2633)) or ((g.1519.peg.2854))

56. adenylate kinase (dGTP)
   AMP + dGTP ⇌ ADP + dGDP  (cytosol)
   Genes: 445336.4.peg.647

57. Deoxyguanylate Kinase (dGMP:ATP), EC 2.7.4.12, 2.7.4.13, 2.7.4.8
   ATP + dGMP ⇌ ADP + dGDP  (cytosol)
   Genes: ((g.1519.peg.506 or g.1519.peg.2797)) or ((g.1519.peg.506 or g.1519.peg.2797))

58. Nucleoside-Diphosphate Kinase (ATP:dGDP), EC 2.7.4.6
   ATP + dGDP ⇌ ADP + dGTP  (cytosol)

59. Nucleoside triphosphate tripolyhydrolase, EC 3.1.5.1
   dGTP + Water → Deoxyguanosine + triphosphate(5-)  (cytosol)
   Genes: g.1519.peg.3026

60. ATP:Deoxyguanosine 5-Phosphotransferase
   ATP + Deoxyguanosine → ADP + dGMP + proton  (cytosol)

61. 5-Nucleotidase (dGMP), EC 3.1.3.5, 3.1.3.89
   dGMP + Water → Deoxyguanosine + hydrogenphosphate  (cytosol)

62. adenylate kinase (Inorganic triphosphate), EC 2.7.4.3
   AMP + triphosphate(5-) ⇌ ADP + Diphosphate  (cytosol)
   Genes: g.1519.peg.3329

63. Ribonucleoside-Diphosphate Reductase (UDP), EC 1.17.4.1
   Reduced thioredoxin + UDP → dUDP + Water + Oxidized thioredoxin  (cytosol)
   Genes: ((g.1519.peg.2633)) or ((g.1519.peg.2854))

64. ribonucleoside-triphosphate reductase (ATP), EC 1.17.4.2
   ATP + Reduced thioredoxin → dATP + Water + Oxidized thioredoxin  (cytosol)
   Genes: g.1519.peg.862

65. ribonucleoside-triphosphate reductase (GTP), EC 1.17.4.2
   GTP + Reduced thioredoxin → dGTP + Water + Oxidized thioredoxin  (cytosol)
   Genes: g.1519.peg.862

66. Thymidine Kinase (ATP:Thymidine), EC 2.7.1.145, 2.7.1.21
   ATP + Thymidine → ADP + dTMP + proton  (cytosol)
   Genes: g.1519.peg.132

67. UMP Kinase, EC 2.7.4.14, 2.7.4.22, 2.7.4.4
   ATP + UMP ⇌ ADP + UDP  (cytosol)
   Genes: 445336.4.peg.3378

68. ITPcytidine 5-phosphotransferase
   Cytidine + ITP(3-) → CMP + proton + IDP(3-)  (cytosol)
   Genes: g.1519.peg.2273

69. Nucleoside-Diphosphate Kinase (ATP:IDP), EC 2.7.4.6
   ATP + IDP(3-) ⇌ ADP + ITP(3-)  (cytosol)

Genes: g.1519.peg.3262, 445336.4.peg.647, g.1519.peg.3329, g.1519.peg.3118, g.1519.peg.3095, g.1519.peg.2874, g.1519.peg.382, g.1519.peg.529, 445336.4.peg.2423, g.1519.peg.170, g.1519.peg.1349, g.1519.peg.158, g.1519.peg.3564, g.1519.peg.2273, g.1519.peg.583, g.1519.peg.506, g.1519.peg.2797, g.1519.peg.3421, g.1519.peg.132, g.1519.peg.2369, g.1519.peg.2983, 445336.4.peg.834, g.1519.peg.10, g.1519.peg.3334, g.1519.peg.2780, g.1519.peg.2409, g.1519.peg.3245, g.1519.peg.3007, g.1519.peg.3792, g.1519.peg.3228, g.1519.peg.3399, g.1519.peg.3457, g.1519.peg.2275, g.1519.peg.2176, g.1519.peg.3423, 445336.4.peg.1725, 445336.4.peg.833, 445336.4.peg.953, g.1519.peg.3026, g.1519.peg.2633, g.1519.peg.2854, g.1519.peg.862, g.1519.peg.1055, 445336.4.peg.3378, g.1519.peg.851